Cardiolipin Biosynthesis CL(15:0/i-15:0/16:0/i-16:0) (PW224561)

Organism: Homo sapiens
Category: Metabolic

Description
Cardiolipin (CL) is an important component of the inner mitochondrial membrane where it constitutes about 20% of the total lipid composition. It is essential for the optimal function of numerous enzymes that are involved in mitochondrial energy metabolism (Wikipedia). Cardiolipin biosynthesis occurs mainly in the mitochondria, but there also exists an alternative synthesis route for CDP-diacylglycerol that takes place in the endoplasmic reticulum. This second route may supplement this pathway. All membrane-localized enzymes are coloured dark green in the image. First, dihydroxyacetone phosphate (or glycerone phosphate) from glycolysis is used by the cytosolic enzyme glycerol-3-phosphate dehydrogenase [NAD(+)] to synthesize sn-glycerol 3-phosphate. Second, the mitochondrial outer membrane enzyme glycerol-3-phosphate acyltransferase esterifies an acyl-group to the sn-1 position of sn-glycerol 3-phosphate to form 1-acyl-sn-glycerol 3-phosphate (lysophosphatidic acid or LPA). Third, the enzyme 1-acyl-sn-glycerol-3-phosphate acyltransferase converts LPA into phosphatidic acid (PA or 1,2-diacyl-sn-glycerol 3-phosphate) by esterifying an acyl-group to the sn-2 position of the glycerol backbone. PA is then transferred to the inner mitochondrial membrane to continue cardiolipin synthesis. Fourth, magnesium-dependent phosphatidate cytidylyltransferase catalyzes the conversion of PA into CDP-diacylglycerol. Fifth, CDP-diacylglycerol--glycerol-3-phosphate 3-phosphatidyltransferase synthesizes phosphatidylglycerophosphate (PGP). Sixth, phosphatidylglycerophosphatase and protein-tyrosine phosphatase dephosphorylates PGP to form phosphatidylglycerol (PG). Last, cardiolipin synthase catalyzes the synthesis of cardiolipin by transferring a phosphatidyl group from a second CDP-diacylglycerol to PG. It requires a divalent metal cation cofactor.

Proteins
Glycerol-3-phosphate dehydrogenase [NAD(+)], cytoplasmic (GPD1, P21695); 1-Acyl-sn-glycerol-3-phosphate acyltransferase epsilon (AGPAT5, Q9NUQ2); Phosphatidate cytidylyltransferase 2 (CDS2, O95674); CDP-diacylglycerol--glycerol-3-phosphate 3-phosphatidyltransferase, mitochondrial (PGS1, Q32NB8); Phosphatidylglycerophosphatase and protein-tyrosine phosphatase 1 (PTPMT1, Q8WUK0); Cardiolipin synthase (CRLS1, Q9UJA2); Glycerol-3-phosphate acyltransferase

Genes in the diagram
GPAM

Metabolites
CDP-DG(15:0/15:0); Coenzyme A; Cytidine monophosphate; Cytidine triphosphate; Dihydroxyacetone phosphate; Glycerol 3-phosphate; Hydrogen Ion; LysoPA(15:0/0:0); NAD; NADH; Oleoyl-CoA; PA(15:0/15:0); PG(16:0/16:0); PGP(15:0/15:0); Phosphate; Pyrophosphate; Tetradecanoyl-CoA ; Water

Reactions among these elements
1. Dihydroxyacetone phosphate + NADH => Glycerol 3-phosphate + NAD; catalysed by Glycerol-3-phosphate dehydrogenase [NAD(+)], cytoplasmic (GPD1)
2. CDP-DG(15:0/15:0) + Glycerol 3-phosphate => PGP(15:0/15:0) + Cytidine monophosphate; catalysed by CDP-diacylglycerol--glycerol-3-phosphate 3-phosphatidyltransferase, mitochondrial

References
PMID 16678169, PMID 21173190, PMID 22409430, PMID 18238778, PMID 16460752